Path2Models BMID000000141249: Ethylbenzene degradation
Organism: Riemerella anatipestifer (strain ATCC 11845 / DSM 15868 / JCM 9532 / NCTC 11014)
1 reaction and 1 gene.
The model assigns no subsystems; reactions are grouped by the KEGG pathway of their KEGG reaction, so a group may be only a fragment of its pathway. Arrows are two-way because the pipeline did not curate directions.

1. R05506 (MNXR59866_i), EC 2.3.1.-, 2.3.1.16
   CoA + 3-oxo-3-phenylpropionyl-CoA <-> acetyl-CoA(4-) + benzoyl-CoA  (intracellular)
   Genes: RIEAN_RS00310
   KEGG R05506